A KEGG organism pathway
Organism: Paenibacillus sp. YPG26 (Prokaryotes > Bacteria > Bacilli > Paenibacillus)
Genes are placed on KEGG's reference pathway by orthology. The organism may not use every step.
Only part of this genome's gene assignments is listed here.

## Reactions
* Primary alcohol <=> Aldehyde. Primary alcohol + NAD+ <=> Aldehyde + NADH + H+ (R00623, EC 1.1.1.1). Catalysed by S-(hydroxymethyl)glutathione dehydrogenase / alcohol dehydrogenase: LDO05_09705; acetaldehyde dehydrogenase / alcohol dehydrogenase: adhE (LDO05_07825).

This pathway is Fatty acid degradation - Paenibacillus sp. YPG26.
KEGG pathway payg00071
Class: Metabolism > Lipid metabolism
